One subsystem of Alcanivorax-pacificus (paromita98/RECONSTRUCTION-OF-GENOME-SCALE-METABOLIC-MODEL), a genome-scale metabolic model of Isoalcanivorax pacificus: 5 reactions and 2 genes.

- NAD + CoA + Acetaldehyde <=> H+ + NADH + Acetyl-CoA in the cytosol. acetaldehyde:NAD+ oxidoreductase (CoA-acetylating) (EC 1.2.1.10), encoded by NZ_CP004387_1_1558581_1559489 or NZ_CP004387_1_3024829_3025746.
- Ribose 1-phosphate <=> ribose-5-phosphate in the cytosol. D-Ribose 1,5-phosphomutase (EC 5.4.2.2, 2.7.5.1), no gene assigned.
- NAD + CoA + Butanal <=> H+ + NADH + Butyryl-CoA in the cytosol. butanal:NAD+ oxidoreductase (CoA-acylating) (EC 1.2.1.10), encoded by NZ_CP004387_1_1558581_1559489 or NZ_CP004387_1_3024829_3025746.
- deoxyribose-1-phosphate <=> deoxyribose-5-phosphate in the cytosol. 2-Deoxy-D-ribose 1-phosphate 1,5-phosphomutase (EC 5.4.2.7, 2.7.5.6), no gene assigned.
- Ribose 1-phosphate <=> alpha-D-Ribose 5-phosphate in the cytosol. D-Ribose 1,5-phosphomutase (EC 5.4.2.2, 2.7.5.1), no gene assigned.

Genes: NZ_CP004387_1_1558581_1559489, NZ_CP004387_1_3024829_3025746

Subsystem: 2'-deoxy-alpha-D-ribose 1-phosphate degradation